Tyrosine metabolism in Marinithermus hydrothermalis DSM 14884
Subsystem of KBase model GCF_000195335.1, a genome-scale metabolic model of Marinithermus hydrothermalis DSM 14884. It holds 7 reactions and 5 genes.
The model file names no subsystems; reactions are grouped by the subsystem or pathway that their identifiers have in BiGG, VMH, KEGG or MetaCyc, so a group may be only a fragment of its pathway.

reaction | equation | compartment | EC | gene rule | PMID
3-Hydroxyphenylacetate,NADH:oxygen oxidoreductase (3-hydroxylating) | NADH + O2 + H+ + 3-Hydroxyphenylacetate → H2O + NAD + Homoprotocatechuate | cytosol | 1.14.13.3, 1.14.14.9 | MARKY_RS06330 | -
3,4-Dihydroxyphenylacetate:oxygen 2,3-oxidoreductase (decyclizing) | O2 + Homoprotocatechuate → H+ + 5-Carboxymethyl-2-hydroxymuconic semialdehyde | cytosol | 1.13.11.15 | MARKY_RS06340 | -
5-carboxymethyl-2-hydroxymuconic-semialdehyde:NAD+ oxidoreductase | H2O + NAD + 5-Carboxymethyl-2-hydroxymuconic semialdehyde → NADH + 2 H+ + 5-Carboxymethyl-2-hydroxymuconate | cytosol | 1.1.1.312, 1.2.1.45, 1.2.1.60 | MARKY_RS06325 | -
L-tyrosine carboxy-lyase (tyramine-forming) | H+ + L-Tyrosine → CO2 + Tyramine | cytosol | 4.1.1.25, 4.1.1.28 | MARKY_RS09675 | -
4-hydroxyphenylacetate,NADH:oxygen oxidoreductase (3-hydroxylating) | NADH + O2 + H+ + 4-Hydroxyphenylacetate → H2O + NAD + Homoprotocatechuate | cytosol | 1.14.13.3, 1.14.14.9 | MARKY_RS06330 | -
5-Oxopent-3-ene-1,2,5-tricarboxylate carboxy-lyase | H+ + 5-Carboxy-2-oxohept-3-enedioate → CO2 + 2-Hydroxyhepta-2,4-dienedioate | cytosol | 4.1.1.68 | MARKY_RS06320 | -
rxn02885 | 2-Hydroxyhepta-2,4-dienedioate → 2-Oxohept-3-enedioate | cytosol | 5.3.2.M1, 5.3.3.- | MARKY_RS06320 | -